KBase model GCF_000233915.3: Fatty Acid Degradation
Organism: Pseudoxanthomonas spadix BD-a59
5 reactions and 10 genes.
The model file names no subsystems; reactions are grouped by the subsystem or pathway that their identifiers have in BiGG, VMH, KEGG or MetaCyc, so a group may be only a fragment of its pathway.

1. (S)-3-Hydroxybutanoyl-CoA:NAD+ oxidoreductase (rxn01451_c0), EC 1.1.1.211, 1.1.1.35
   NAD + (S)-3-Hydroxybutyryl-CoA <=> NADH + H+ + Acetoacetyl-CoA  (cytosol)
   Genes: DSC_RS08620 and DSC_RS09170 and DSC_RS03515 and DSC_RS10445

2. Acetyl-CoA:acetyl-CoA C-acetyltransferase (rxn00178_c0), EC 2.3.1.9
   2 Acetyl-CoA <=> CoA + Acetoacetyl-CoA  (cytosol)
   Genes: (DSC_RS08575 and DSC_RS09175 and DSC_RS01035 and DSC_RS07925) or (DSC_RS08575 and DSC_RS09175 and DSC_RS01035 and DSC_RS07925)

3. (S)-3-Hydroxybutanoyl-CoA 3-epimerase (rxn02345_c0), EC 5.1.2.3
   (S)-3-Hydroxybutyryl-CoA <=> (R)-3-Hydroxybutanoyl-CoA  (cytosol)
   Genes: DSC_RS10445

4. (S)-3-Hydroxybutanoyl-CoA hydro-lyase (rxn02167_c0), EC 4.2.1.-, 4.2.1.17, 4.2.1.55
   (S)-3-Hydroxybutyryl-CoA <=> H2O + Crotonyl-CoA  (cytosol)
   Genes: DSC_RS09170 and DSC_RS09730 and DSC_RS10445

5. Butanoyl-CoA:oxygen 2-oxidoreductase (rxn00872_c0), EC 1.3.3.6, 1.3.8.1, 1.3.99.-
   Crotonyl-CoA + FADH2 => FAD + H+ + Butyryl-CoA  (cytosol)
   Genes: DSC_RS01145

Genes: DSC_RS08620, DSC_RS09170, DSC_RS03515, DSC_RS10445, DSC_RS08575, DSC_RS09175, DSC_RS01035, DSC_RS07925, DSC_RS01145, DSC_RS09730